BIFIDOSHUNT2 in an organism or community that the file does not name
Subsystem of Cecum.out.p_ctg.gfa.seq.fa.len.circular.fa.009 (ParkinsonLab/ChickenGIT_modeling), a genome-scale metabolic model of an organism or community that the file does not name. It holds 19 reactions and 7 genes.

1. ATP:acetate phosphotransferase (rxn00225_c0), EC 2.7.2.1
   ATP + Acetate <-> ADP + Acetylphosphate  (cytosol)
   Genes: Cecum_out_p_ctg_gfa_seq_fa_len_circular__42084_40918

2. 2-phospho-D-glycerate hydro-lyase (phosphoenolpyruvate-forming) (rxn00459_c0), EC 4.2.1.11
   2-Phospho-D-glycerate <-> H2O + Phosphoenolpyruvate  (cytosol)
   Genes: Cecum_out_p_ctg_gfa_seq_fa_len_circular__260889_259726

3. ATP:pyruvate 2-O-phosphotransferase (rxn00148_c0), EC 2.7.1.40
   H+ + ADP + Phosphoenolpyruvate -> ATP + Pyruvate  (cytosol)
   Genes: Cecum_out_p_ctg_gfa_seq_fa_len_circular__165172_163808

4. GTP:pyruvate 2-O-phosphotransferase (rxn00304_c0), EC 2.7.1.40
   H+ + Phosphoenolpyruvate + GDP -> Pyruvate + GTP  (cytosol)
   Genes: Cecum_out_p_ctg_gfa_seq_fa_len_circular__165172_163808

5. CTP:pyruvate 2-O-phosphotransferase (rxn00411_c0), EC 2.7.1.40
   H+ + Phosphoenolpyruvate + CDP -> Pyruvate + CTP  (cytosol)
   Genes: Cecum_out_p_ctg_gfa_seq_fa_len_circular__165172_163808

6. UTP:pyruvate 2-O-phosphotransferase (rxn00460_c0), EC 2.7.1.40
   H+ + UDP + Phosphoenolpyruvate -> Pyruvate + UTP  (cytosol)
   Genes: Cecum_out_p_ctg_gfa_seq_fa_len_circular__165172_163808

7. ITP:pyruvate 2-O-phosphotransferase (rxn00517_c0), EC 2.7.1.40
   H+ + Phosphoenolpyruvate + IDP -> Pyruvate + ITP  (cytosol)
   Genes: Cecum_out_p_ctg_gfa_seq_fa_len_circular__165172_163808

8. dATP:pyruvate 2-O-phosphotransferase (rxn00840_c0), EC 2.7.1.40
   H+ + Phosphoenolpyruvate + dADP -> Pyruvate + dATP  (cytosol)
   Genes: Cecum_out_p_ctg_gfa_seq_fa_len_circular__165172_163808

9. dGTP:pyruvate 2-O-phosphotransferase (rxn01354_c0), EC 2.7.1.40
   H+ + Phosphoenolpyruvate + dGDP -> Pyruvate + dGTP  (cytosol)
   Genes: Cecum_out_p_ctg_gfa_seq_fa_len_circular__165172_163808

10. NTP:pyruvate O2-phosphotransferase (rxn01667_c0), EC 2.7.1.40
   H+ + Phosphoenolpyruvate + NDP -> Pyruvate + NTP  (cytosol)
   Genes: Cecum_out_p_ctg_gfa_seq_fa_len_circular__165172_163808

11. D-glucose-6-phosphate aldose-ketose-isomerase (rxn00558_c0), EC 5.3.1.9
   D-glucose-6-phosphate <-> D-fructose-6-phosphate  (cytosol)
   Genes: Cecum_out_p_ctg_gfa_seq_fa_len_circular__1181639_1182943

12. beta-D-Glucose 6-phosphate ketol-isomerase (rxn02380_c0), EC 5.3.1.9
   beta-D-Glucose 6-phosphate <-> D-fructose-6-phosphate  (cytosol)
   Genes: Cecum_out_p_ctg_gfa_seq_fa_len_circular__1181639_1182943

13. D-Glyceraldehyde-3-phosphate:NAD+ oxidoreductase(phosphorylating) (rxn00781_c0), EC 1.2.1.12
   Phosphate + NAD + Glyceraldehyde3-phosphate <-> H+ + NADH + 1,3-Bisphospho-D-glycerate  (cytosol)
   Genes: Cecum_out_p_ctg_gfa_seq_fa_len_circular__270838_269855

14. ATP:3-phospho-D-glycerate 1-phosphotransferase (rxn01100_c0), EC 2.7.2.3
   ATP + 3-Phosphoglycerate <-> ADP + 1,3-Bisphospho-D-glycerate  (cytosol)
   Genes: Cecum_out_p_ctg_gfa_seq_fa_len_circular__269715_268543

15. 2,3-bisphospho-D-glycerate 2-phosphohydrolase (rxn01104_c0), EC 5.4.2.11, 3.1.3.13
   H2O + DPG -> Phosphate + 2 H+ + 3-Phosphoglycerate  (cytosol)

16. 2-Phospho-D-glycerate 2,3-phosphomutase (rxn01106_c0), EC 5.4.2.12
   2-Phospho-D-glycerate <-> 3-Phosphoglycerate  (cytosol)
   Genes: Cecum_out_p_ctg_gfa_seq_fa_len_circular__267721_266207

17. alpha-D-Glucose 6-phosphate ketol-isomerase (rxn01977_c0), EC 5.3.1.9
   D-glucose-6-phosphate <-> beta-D-Glucose 6-phosphate  (cytosol)
   Genes: Cecum_out_p_ctg_gfa_seq_fa_len_circular__1181639_1182943

18. 3-Phospho-D-erythronate hydro-lyase (rxn02936_c0), EC 4.2.1.11
   3-Phospho-D-erythronate <-> H2O + Phosphoenol-4-deoxy-3-tetrulosonate  (cytosol)
   Genes: Cecum_out_p_ctg_gfa_seq_fa_len_circular__260889_259726

19. alpha-D-Glucose 6-phosphate ketol-isomerase (rxn15364_c0), EC 5.3.1.9
   6-O-phosphonato-alpha-D-glucopyranose <-> 6-O-phosphonato-beta-D-fructofuranose  (cytosol)
   Genes: Cecum_out_p_ctg_gfa_seq_fa_len_circular__1181639_1182943

Genes: Cecum_out_p_ctg_gfa_seq_fa_len_circular__165172_163808, Cecum_out_p_ctg_gfa_seq_fa_len_circular__42084_40918, Cecum_out_p_ctg_gfa_seq_fa_len_circular__260889_259726, Cecum_out_p_ctg_gfa_seq_fa_len_circular__1181639_1182943, Cecum_out_p_ctg_gfa_seq_fa_len_circular__270838_269855, Cecum_out_p_ctg_gfa_seq_fa_len_circular__269715_268543, Cecum_out_p_ctg_gfa_seq_fa_len_circular__267721_266207